Xylene degradation in Halogeometricum borinquense (strain ATCC 700274 / DSM 11551 / JCM 10706 / PR3)
Subsystem of Path2Models BMID000000141897, a genome-scale metabolic model of Halogeometricum borinquense (strain ATCC 700274 / DSM 11551 / JCM 10706 / PR3). It holds 1 reaction and 2 genes.
The model assigns no subsystems; reactions are grouped by the KEGG pathway of their KEGG reaction, so a group may be only a fragment of its pathway. Arrows are two-way because the pipeline did not curate directions.

reaction | equation | compartment | EC | gene rule | PMID
MNXR3976_i: R02601 | H2O + 2-Hydroxy-2,4-pentadienoate <=> 4-hydroxy-2-oxopentanoate | intracellular | 4.2.1.-, 4.2.1.80 | MetaCyc_GCNS_679_MONOMER or MetaCyc_GCNS_1934_MONOMER | -

Genes: MetaCyc_GCNS_679_MONOMER, MetaCyc_GCNS_1934_MONOMER